Veith2015 - Genome-scale metabolic model of Enterococcus faecalis V583 (Clem-Jos/pairwise_tool_comp): Arginine and proline metabolism
Organism: an organism or community that the file does not name
8 reactions and 8 genes.
The model file names no subsystems; reactions are grouped by the subsystem or pathway that their identifiers have in BiGG, VMH, KEGG or MetaCyc, so a group may be only a fragment of its pathway.

1. succinate-semialdehyde dehydrogenase (NAD), EC 1.2.1.16
   h2o c + nad c + sucsal c => 2 h c + nadh c + succ c  (cytoplasm)
   Genes: COBRAProtein270

2. L-glutamate 5-semialdehyde dehydratase (spontaneous)
   glu5sa c <=> 1pyr5c c + h2o c + h c  (cytoplasm)
   Genes: COBRAProtein111

3. glutamate-5-semialdehyde dehydrogenase, EC 1.2.1.41
   glu5p c + h c + nadph c => glu5sa c + nadp c + pi c  (cytoplasm)
   Genes: COBRAProtein111

4. succinate-semialdehyde dehydrogenase (NADP), EC 1.2.1.16
   h2o c + nadp c + sucsal c => 2 h c + nadph c + succ c  (cytoplasm)
   Genes: COBRAProtein270

5. ornithine carbamoyltransferase, EC 2.1.3.3
   cbp c + orn L c <=> citr L c + h c + pi c  (cytoplasm)
   Genes: COBRAProtein139 or COBRAProtein140

6. carbamoyl-phosphate synthase (glutamine-hydrolysing), EC 6.3.5.5
   2 atp c + gln L c + h2o c + hco3 c => 2 adp c + cbp c + glu L c + 2 h c + pi c  (cytoplasm)
   Genes: COBRAProtein563 and COBRAProtein564

7. glutamate 5-kinase, EC 2.7.2.11
   atp c + glu L c => adp c + glu5p c  (cytoplasm)
   Genes: COBRAProtein651

8. methylthioadenosine nucleosidase, EC 3.2.2.16
   5mta c + h2o c <=> 5mtr c + ade c  (cytoplasm)
   Genes: COBRAProtein535

Genes: COBRAProtein111, COBRAProtein139, COBRAProtein140, COBRAProtein270, COBRAProtein563, COBRAProtein564, COBRAProtein535, COBRAProtein651